superpathway of chorismate metabolism in Methylomonas koyamae
Subsystem of mko_drift_model_from_modelseed (xinlia/BuildGEM), a genome-scale metabolic model of Methylomonas koyamae. It holds 3 reactions and 3 genes.
The model file names no subsystems; reactions are grouped by the subsystem or pathway that their identifiers have in BiGG, VMH, KEGG or MetaCyc, so a group may be only a fragment of its pathway.

1. 5-demethylubiquinone-8 methyltransferase, EC 2.1.1.64
   S-Adenosyl-L-methionine + 2-Octaprenyl-3-methyl-5-hydroxy-6-methoxy-1,4-benzoquinol <-> S-Adenosyl-homocysteine + H+ + Ubiquinol-8  (cytosol)
   Genes: WP_054758611.1

2. 2-Octaprenyl-6-methoxy-benzoquinol methylase, EC 2.1.1.201
   S-Adenosyl-L-methionine + 2-Octaprenyl-6-methoxy-1,4-benzoquinol <-> S-Adenosyl-homocysteine + H+ + 2-Octaprenyl3-methyl-6-methoxy- 1,4-benzoquinol  (cytosol)
   Genes: WP_054760192.1

3. GTP 7,8-8,9-dihydrolase, EC 3.5.4.16
   H2O + GTP -> Formate + H+ + 7,8-Dihydroneopterin 3'-triphosphate  (cytosol)
   Genes: WP_054763474.1

Genes: WP_054758611.1, WP_054763474.1, WP_054760192.1